Purine metabolism in Methanosarcina acetivorans C2A
Subsystem of Published model iMB745, a genome-scale metabolic model of Methanosarcina acetivorans C2A. It holds 3 reactions and 3 genes.
The model file names no subsystems; reactions are grouped by the subsystem or pathway that their identifiers have in BiGG, VMH, KEGG or MetaCyc, so a group may be only a fragment of its pathway.

1. Nucleoside diphosphate kinase  ATPIDP (NDPK9), EC 2.7.4.6
   atp + idp <-> adp + itp  (cytoplasm)
   Genes: ndk

2. GTP:pyruvate O2-phosphotransferase (R00430)
   gdp + h + pep -> gtp + pyr  (cytoplasm)
   Genes: pyk

3. 5-carboxyamino-1-(5-phospho-D-ribosyl)imidazole carboxymutase (R07405)
   5c5pdriaz <-> 5aizc  (cytoplasm)
   Genes: MA_RS07140

Genes: ndk, pyk, MA_RS07140